A KEGG organism pathway
Organism: Candidatus Palibaumannia cicadellinicola BGSS (Prokaryotes > Bacteria > other Gammaproteobacteria > Palibaumannia)
Derived from the reference map by orthology, which does not show that the pathway is active here.
Only part of this genome's gene assignments is listed here.

## Reaction sequence 1
Step 1: Sulfate <=> Adenylyl sulfate. ATP + Sulfate <=> Diphosphate + Adenylyl sulfate (R00529, EC 2.7.7.4). Catalysed by sulfate adenylyltransferase subunit 1: IM45_494; sulfate adenylyltransferase subunit 2: IM45_498.
Step 2: Adenylyl sulfate => 3'-Phosphoadenylyl sulfate. ATP + Adenylyl sulfate <=> ADP + 3'-Phosphoadenylyl sulfate (R00509, EC 2.7.1.25). Catalysed by adenylylsulfate kinase: IM45_493.
Step 3: 3'-Phosphoadenylyl sulfate => Sulfite. Thioredoxin + 3'-Phosphoadenylyl sulfate <=> Thioredoxin disulfide + Sulfite + Adenosine 3',5'-bisphosphate (R02021, EC 1.8.4.8). Catalysed by phosphoadenosine phosphosulfate reductase: IM45_501.
Step 4: Sulfite <=> Hydrogen sulfide. Hydrogen sulfide + 3 NADP+ + 3 H2O <=> Sulfite + 3 NADPH + 3 H+ (R00858, EC 1.8.1.2). Catalysed by sulfite reductase (NADPH) flavoprotein alpha-component: IM45_504; sulfite reductase (NADPH) hemoprotein beta-component: IM45_503.

## Reaction sequence 2
Step 1: L-Serine => O-Acetyl-L-serine. L-Serine + Acetyl-CoA <=> O-Acetyl-L-serine + CoA (R00586, EC 2.3.1.30). Catalysed by serine O-acetyltransferase: IM45_387.
Step 2: O-Acetyl-L-serine + Hydrogen sulfide => L-Cysteine. O-Acetyl-L-serine + Hydrogen sulfide <=> L-Cysteine + Acetate (R00897, EC 2.5.1.47). Catalysed by cysteine synthase: IM45_167.

## Further reactions
- 3'-Phosphoadenylyl sulfate => Adenylyl sulfate. 3'-Phosphoadenylyl sulfate + H2O <=> Adenylyl sulfate + Orthophosphate (R00508, EC 3.1.3.7). Catalysed by 3'(2'), 5'-bisphosphate nucleotidase: IM45_1257.

## Other genes on the map
- IM45_190: Sulfate and thiosulfate import ATP-binding protein CysA [K02045; EC 7.3.2.3]
- IM45_187: sulfate/thiosulfate transport system permease protein [K02046]
- IM45_189: sulfate/thiosulfate transport system permease protein [K02047]
- IM45_383: sulfate/thiosulfate transport system substrate-binding protein [K23163]

Name of this pathway: Sulfur metabolism - Candidatus Palibaumannia cicadellinicola BGSS
KEGG pathway bcib00920
Class: Metabolism > Energy metabolism

## Modules complete in this genome
- Cysteine biosynthesis, serine => cysteine (M00021)
- Assimilatory sulfate reduction, sulfate => H2S (M00176)
